Valine, leucine and isoleucine degradation in an organism or community that the file does not name
Subsystem of GCF_001424045 (apachecolab/GEM-Generation-Pipeline), a genome-scale metabolic model of an organism or community that the file does not name. It holds 7 reactions and 7 genes.
The model file names no subsystems; reactions are grouped by the subsystem or pathway that their identifiers have in BiGG, VMH, KEGG or MetaCyc, so a group may be only a fragment of its pathway.

reaction | equation | compartment | EC | gene rule | PMID
ECOAH12: 3-hydroxyacyl-CoA dehydratase (3-hydroxyisobutyryl-CoA) (mitochondria) | 2-Methylprop-2-enoyl-CoA + H2O => (S)-3-Hydroxyisobutyryl-CoA | cytosol | 4.2.1.17 | WP_062594096.1 or WP_062594606.1 or WP_062596671.1 | -
ECOAH9ir: 2 Methylprop 2 enoyl CoA  2 Methylbut 2 enoyl CoA | Trans-2-Methylbut-2-enoyl-CoA + H2O => (S)-3-Hydroxy-2-methylbutyryl-CoA | cytosol | 4.2.1.17 | WP_062594096.1 or WP_062594397.1 or WP_062594606.1 or WP_062596671.1 | -
HACD9: 3 hydroxyacyl CoA dehydrogenase  2 Methylacetoacetyl CoA | (S)-3-Hydroxy-2-methylbutyryl-CoA + NAD+ <=> 2-Methyl-3-acetoacetyl-CoA + H+ + NADH | cytosol | 1.1.1.178, 1.1.1.35 | WP_062594962.1 | -
MACCOAT: 2-Methylacetyl-CoA thiolase | 2-Methyl-3-acetoacetyl-CoA + CoA => Acetyl-CoA + Propanoyl-CoA | cytosol | 2.3.1.16, 2.3.1.9 | WP_062595171.1 or WP_062596356.1 | -
MCCC: Methylcrotonoyl-CoA carboxylase | 3-Methylbut-2-enoyl-CoA + ATP + Bicarbonate => 3-Methylglutaconyl-CoA + ADP + H+ + Phosphate | cytosol | 6.4.1.4 | - | -
MGCH: Methylglutaconyl-CoA hydratase | 3-Methylglutaconyl-CoA + H2O <=> Hydroxymethylglutaryl CoA | cytosol | 4.2.1.18 | WP_062596671.1 | -
OIVD3: 2-oxoisovalerate dehydrogenase (acylating; 3-methyl-2-oxopentanoate) | (S)-3-Methyl-2-oxopentanoate + CoA + NAD+ => 2-Methylbutanoyl-CoA + CO2 + NADH | cytosol | 1.2.1.25 | - | -